Retinol metabolism in Homo sapiens
Subsystem of blankName (saracardoso/Metabolic_Models), a genome-scale metabolic model of Homo sapiens. It holds 63 reactions and 99 genes.

1. MAR06632, EC 1.1.1.300
   NADP+ + retinol => H+ + NADPH + retinal  (endoplasmic reticulum)
   Genes: RDH11 or DHRS9 or RDH8 or RDH10 or RDH12 or DHRS3

2. MAR06647, EC 1.2.1.36
   H2O + NAD+ + retinal => 2 H+ + NADH + retinoate  (endoplasmic reticulum)
   Genes: ALDH1A2 or ALDH1A1

3. MAR06658, EC 1.14.14.1
   H+ + NADPH + O2 + retinoate => 18-hydroxy-all-trans-retinoate + H2O + NADP+  (endoplasmic reticulum)
   Genes: CYP3A43 or CYP2D6 or CYP3A5 or CYP2C18 or CYP2E1 or CYP2J2 or CYP19A1 or CYP1B1 or CYP2C9 or CYP2C8 or CYP1A1 or CYP1A2 or CYP4B1 or CYP2U1 or CYP3A4 or CYP3A7 or CYP2C19 or CYP2S1 or CYP4F11 or CYP4Z1 or CYP4F12 or CYP4X1 or CYP4F8 or CYP2B6 or CYP2F1 or CYP2A13 or CYP2A7 or CYP2A6
   Evidence: PMID 12091498, 10823918

4. MAR06701, EC 1.14.-.-
   H+ + NADPH + O2 + retinoate => 4-hydroxy-all-trans-retinoate + H2O + NADP+  (endoplasmic reticulum)
   Genes: CYP26A1

5. MAR06703, EC 1.14.-.-
   4-hydroxy-all-trans-retinoate + H+ + NADPH + O2 => 4-oxo-all-trans-retinoate + 2 H2O + NADP+  (endoplasmic reticulum)
   Genes: CYP26B1

6. MAR08713, EC 2.4.1.17
   retinoate + UDP-glucuronate => retinoyl-glucuronide + UDP  (endoplasmic reticulum)
   Genes: UGT1A1 or UGT1A8 or UGT1A10

7. MAR06649, EC 1.14.14.1
   H+ + NADPH + O2 + retinal => 4-OH-retinal + H2O + NADP+  (endoplasmic reticulum)
   Genes: CYP1A2
   Evidence: PMID 9647871

8. MAR06650
   retinal => 9-cis-retinal  (endoplasmic reticulum)
   Genes: RBP2 or RBP1
   Evidence: PMID 9647871

9. MAR06652, EC 1.2.1.36
   9-cis-retinal + H2O + NAD+ <=> 9-cis-retinoate + 2 H+ + NADH  (endoplasmic reticulum)
   Genes: ALDH1A2 or ALDH1A1
   Evidence: PMID 11007799, 11279029, 10559215

10. MAR06660
   9-cis-retinoate => retinoate  (endoplasmic reticulum)
   Evidence: PMID 9647871 Closed in the default model.

11. MAR06665, EC 1.14.-.-
   9-cis-retinoate + NADPH + O2 => 4-oxo-9-cis-retinoate + H+ + H2O + NADP+  (endoplasmic reticulum)
   Genes: CYP26B1
   Evidence: PMID 12091498, 10823918

12. MAR06669, EC 2.4.1.17
   4-oxo-9-cis-retinoate + UDP-glucuronate => 4-oxo-9-cis-retinoyl-beta-glucuronide + UDP  (endoplasmic reticulum)
   Genes: UGT2B10 or UGT2A3 or UGT2B28 or UGT3A1 or UGT2B4 or UGT1A6 or UGT3A2 or UGT2B7 or UGT2A1 or UGT2B15 or UGT2B17 or UGT2B11 or UGT1A5 or UGT1A9 or UGT1A1 or UGT1A8 or UGT1A10 or UGT1A3 or UGT1A7 or UGT1A4
   Evidence: PMID 8295481

13. MAR06654, EC 1.14.14.1
   9-cis-retinal + H+ + NADPH + O2 => 4-OH-9-cis-retinal + H2O + NADP+  (endoplasmic reticulum)
   Genes: CYP1A2
   Evidence: PMID 9647871

14. MAR06656, EC 1.14.14.1
   4-OH-9-cis-retinal + H+ + NADPH + O2 => 4-oxo-9-cis-retinal + 2 H2O + NADP+  (endoplasmic reticulum)
   Genes: CYP1A2

15. MAR06673
   13-cis-retinal <=> retinal  (endoplasmic reticulum)
   Evidence: PMID 9647871

16. MAR06633, EC 1.1.1.1, 1.1.1.105
   NAD+ + retinol => H+ + NADH + retinal  (endoplasmic reticulum)
   Genes: HSD17B6 or RDH5 or ADHFE1 or SDR16C5 or ADH6 or ADH1A or ADH7 or ADH1B or ADH5 or ADH4 or ADH1C Closed in the default model.

17. MAR06636, EC 3.1.1.1, 3.1.1.3
   H2O + retinyl-ester => H+ + retinol + fatty acid pool  (cytosol)
   Genes: PNPLA4 or LIPE or PNPLA3 or LIPG or AADAC or DAGLA or RBP4 or CES5A or DAGLB or LIPC or CEL or CES3 or CES2 or PNLIP or PNPLA2 or LIPF or PNLIPRP1 or CES1 or PNLIPRP3 or PNLIPRP2 Closed in the default model.

18. MAR06630, EC 1.1.1.300
   NADP+ + retinol => H+ + NADPH + retinal  (cytosol)
   Genes: RDH11 or DHRS9 or RDH8 or RDH10 or RDH12 or DHRS3 Closed in the default model.

19. MAR06646, EC 1.2.1.36
   H2O + NAD+ + retinal => 2 H+ + NADH + retinoate  (cytosol)
   Genes: ALDH1A2 or ALDH1A1 Closed in the default model.

20. MAR06657, EC 1.14.14.1
   H+ + NADPH + O2 + retinoate => 18-hydroxy-all-trans-retinoate + H2O + NADP+  (cytosol)
   Genes: CYP3A43 or CYP2D6 or CYP3A5 or CYP2C18 or CYP2E1 or CYP2J2 or CYP19A1 or CYP1B1 or CYP2C9 or CYP2C8 or CYP1A1 or CYP1A2 or CYP4B1 or CYP2U1 or CYP3A4 or CYP3A7 or CYP2C19 or CYP2S1 or CYP4F11 or CYP4Z1 or CYP4F12 or CYP4X1 or CYP4F8 or CYP2B6 or CYP2F1 or CYP2A13 or CYP2A7 or CYP2A6
   Evidence: PMID 12091498, 10823918

21. MAR06700, EC 1.14.-.-
   H+ + NADPH + O2 + retinoate => 4-hydroxy-all-trans-retinoate + H2O + NADP+  (cytosol)
   Genes: CYP26A1

22. MAR06702, EC 1.14.-.-
   4-hydroxy-all-trans-retinoate + H+ + NADPH + O2 => 4-oxo-all-trans-retinoate + 2 H2O + NADP+  (cytosol)
   Genes: CYP26B1

23. MAR08698
   2 H+ + NADPH + retinoate => H2O + NADP+ + retinal  (cytosol) Closed in the default model.

24. MAR06648, EC 1.14.14.1
   H+ + NADPH + O2 + retinal => 4-OH-retinal + H2O + NADP+  (cytosol)
   Genes: CYP1A2
   Evidence: PMID 9647871

25. MAR06651
   retinal => 11-cis-retinal  (cytosol)
   Genes: RBP2 or RBP1 Closed in the default model.

26. MAR06638, EC 1.1.1.105
   11-cis-retinal + H+ + NADH => 11-cis-retinol + NAD+  (cytosol)
   Genes: HSD17B6 or RDH5 or RDH16 or RLBP1 or DHRS4 or SDR16C5 or DHRS4L2 or RBP3 Closed in the default model.

27. MAR08711
   11-cis-retinol <=> retinol  (cytosol)

28. MAR06631, EC 1.1.1.1, 1.1.1.105
   NAD+ + retinol => H+ + NADH + retinal  (cytosol)
   Genes: HSD17B6 or RDH5 or ADHFE1 or SDR16C5 or ADH6 or ADH1A or ADH7 or ADH1B or ADH5 or ADH4 or ADH1C Closed in the default model.

29. MAR06690
   APE + H+ + H2O <=> PE-LD pool + retinal  (cytosol)

30. MAR06691
   A2PE-H2 + H2O <=> APE + H+ + retinal  (cytosol)

31. MAR08702
   9-cis-retinal <=> retinal  (cytosol)

32. MAR06634, EC 1.14.-.-
   NADPH + O2 + retinol => 4-oxoretinol + H+ + H2O + NADP+  (cytosol)
   Genes: CYP26A1

33. MAR06641, EC 1.14.-.-
   H+ + NADPH + O2 + retinol => 4-hydroxyvitamin A1 + H2O + NADP+  (cytosol)
   Genes: CYP26B1
   Evidence: PMID 9581846

34. MAR06643
   retinol => 9-cis-retinol  (cytosol)
   Genes: RBP2 or RBP1

35. MAR06645
   retinol => 13-cis-retinol  (cytosol)
   Genes: RBP2 or RBP1 Closed in the default model.

36. MAR08709, EC 1.1.1.105
   11-cis-retinal + H+ + NADPH => 11-cis-retinol + NADP+  (cytosol)
   Genes: HSD17B6 or RDH5 or RDH16 or RLBP1 or DHRS4 or SDR16C5 or DHRS4L2 or RBP3 Closed in the default model.

37. MAR08700
   H+ + NADPH + O2 + retinoate => 4-hydroxyretinoic acid + H2O + NADP+  (cytosol)
   Genes: CYP2J2 or CYP2C9 or CYP2C8 Closed in the default model.

38. MAR06637, EC 3.1.1.64
   H2O + retinyl-ester => 11-cis-retinol + H+ + fatty acid pool  (cytosol)
   Genes: RPE65 Closed in the default model.

39. MAR06642, EC 1.14.-.-
   H+ + NADPH + O2 + retinol => 4-hydroxyvitamin A1 + H2O + NADP+  (endoplasmic reticulum)
   Genes: CYP26B1
   Evidence: PMID 9581846

40. MAR06644, EC 1.1.1.105
   9-cis-retinal + H+ + NADH => 9-cis-retinol + NAD+  (cytosol)
   Genes: HSD17B6 or RDH5 or RDH16 or RLBP1 or DHRS4 or SDR16C5 or DHRS4L2 or RBP3 Closed in the default model.

41. MAR06653, EC 1.14.14.1
   9-cis-retinal + H+ + NADPH + O2 => 4-OH-9-cis-retinal + H2O + NADP+  (cytosol)
   Genes: CYP1A2
   Evidence: PMID 9647871

42. MAR06655, EC 1.14.14.1
   4-OH-9-cis-retinal + H+ + NADPH + O2 => 4-oxo-9-cis-retinal + 2 H2O + NADP+  (cytosol)
   Genes: CYP1A2

43. MAR06659
   9-cis-retinoate => retinoate  (cytosol)
   Evidence: PMID 9647871 Closed in the default model.

44. MAR06664, EC 1.14.-.-
   9-cis-retinoate + NADPH + O2 => 4-oxo-9-cis-retinoate + H+ + H2O + NADP+  (cytosol)
   Genes: CYP26B1
   Evidence: PMID 12091498, 10823918

45. MAR06668, EC 2.4.1.17
   4-oxo-9-cis-retinoate + UDP-glucuronate <=> 4-oxo-9-cis-retinoyl-beta-glucuronide + UDP  (cytosol)
   Genes: UGT2B10 or UGT2A3 or UGT2B28 or UGT3A1 or UGT2B4 or UGT1A6 or UGT3A2 or UGT2B7 or UGT2A1 or UGT2B15 or UGT2B17 or UGT2B11 or UGT1A5 or UGT1A9 or UGT1A1 or UGT1A8 or UGT1A10 or UGT1A3 or UGT1A7 or UGT1A4
   Evidence: PMID 8295481

46. MAR06672
   13-cis-retinal => retinal  (cytosol)
   Evidence: PMID 9647871 Closed in the default model.

47. MAR06674, EC 1.2.1.36
   13-cis-retinal + H2O + NAD+ => 2 H+ + NADH + retinoate  (endoplasmic reticulum)
   Genes: ALDH1A2 or ALDH1A1
   Evidence: PMID 10559215 Closed in the default model.

48. MAR06675, EC 1.2.1.36
   13-cis-retinal + H2O + NAD+ <=> 13-cis-retinoate + 2 H+ + NADH  (cytosol)
   Genes: ALDH1A2 or ALDH1A1
   Evidence: PMID 10559215, 11007799

49. MAR06661
   13-cis-retinoate => retinoate  (cytosol)
   Genes: GSTM1
   Evidence: PMID 9647871 Closed in the default model.

50. MAR06679, EC 2.4.1.17
   13-cis-retinoate + UDP-glucuronate => 13-cis-retinoyl-glucuronide + UDP  (cytosol)
   Genes: UGT2B10 or UGT2A3 or UGT2B28 or UGT3A1 or UGT2B4 or UGT1A6 or UGT3A2 or UGT2B7 or UGT2A1 or UGT2B15 or UGT2B17 or UGT2B11 or UGT1A5 or UGT1A9 or UGT1A1 or UGT1A8 or UGT1A10 or UGT1A3 or UGT1A7 or UGT1A4
   Evidence: PMID 10702251

51. MAR06687, EC 1.14.-.-
   13-cis-retinoate + H+ + NADPH + O2 => 5,8-epoxy-13-cis-retinoate + H2O + NADP+  (cytosol)
   Genes: CYP26B1
   Evidence: PMID 11221542

52. MAR06676, EC 1.2.1.36
   13-cis-retinal + H2O + NAD+ => 13-cis-retinoate + 2 H+ + NADH  (endoplasmic reticulum)
   Genes: ALDH1A2 or ALDH1A1
   Evidence: PMID 10559215, 11007799 Closed in the default model.

53. MAR06662
   13-cis-retinoate => retinoate  (endoplasmic reticulum)
   Evidence: PMID 9647871 Closed in the default model.

54. MAR06680, EC 2.4.1.17
   13-cis-retinoate + UDP-glucuronate => 13-cis-retinoyl-beta-D-glucuronide + UDP  (endoplasmic reticulum)
   Genes: UGT2B10 or UGT2A3 or UGT2B28 or UGT3A1 or UGT2B4 or UGT1A6 or UGT3A2 or UGT2B7 or UGT2A1 or UGT2B15 or UGT2B17 or UGT2B11 or UGT1A5 or UGT1A9 or UGT1A1 or UGT1A8 or UGT1A10 or UGT1A3 or UGT1A7 or UGT1A4
   Evidence: PMID 10702251

55. MAR06682, EC 1.14.-.-
   13-cis-retinoate + H+ + NADPH + O2 => 4-oxo-13-cis-retinoate + H2O + NADP+  (endoplasmic reticulum)
   Genes: CYP26B1
   Evidence: PMID 12091498, 10823918

56. MAR08717, EC 2.4.1.17
   13-cis-retinoate + UDP-glucuronate => 13-cis-retinoyl-glucuronide + UDP  (endoplasmic reticulum)
   Genes: UGT1A1 or UGT1A8 or UGT1A10 Closed in the default model.

57. MAR06677, EC 1.14.-.-
   13-cis-retinal + H+ + NADPH + O2 => 4-OH-13-cis-retinal + H2O + NADP+  (cytosol)
   Genes: CYP26A1
   Evidence: PMID 9647871

58. MAR06678, EC 1.14.-.-
   13-cis-retinal + H+ + NADPH + O2 => 4-OH-13-cis-retinal + H2O + NADP+  (endoplasmic reticulum)
   Genes: CYP26A1
   Evidence: PMID 9647871

59. MAR06692
   A2PE-H2 + FAD <=> A2PE + FADH2  (cytosol)

60. MAR06693
   A2PE + H2O <=> H+ + N-retinylidene-N-retinylethanolamine + phosphatidate-LD-PE pool  (cytosol)

61. MAR08697, EC 3.1.6.14
   beta-carotene + O2 => 2 retinal  (cytosol)
   Genes: BCO1

62. MAR08699
   13-cis-retinal + H2O + NADP+ => 13-cis-retinoate + 2 H+ + NADPH  (cytosol) Closed in the default model.

63. MAR08710, EC 1.1.1.315
   13-cis-retinal + H+ + NADH => 13-cis-retinol + NAD+  (cytosol)
   Genes: RDH5 Closed in the default model.